A KEGG organism pathway
Organism: Sphingopyxis sp. PAMC25046 (Prokaryotes > Bacteria > Alphaproteobacteria > Sphingopyxis)
The steps and any description are KEGG's general ones. This genome's genes are matched to them by orthology.
Only part of this genome's gene assignments is listed here.

[Reaction sequence 1]
1. D-Fructose 6-phosphate <=> D-Mannose 6-phosphate. D-Mannose 6-phosphate <=> D-Fructose 6-phosphate (R00772, EC 5.3.1.8). Catalysed by mannose-6-phosphate isomerase: E5675_10050, E5675_14285, E5675_15705.
2. D-Mannose 6-phosphate <=> D-Mannose 1-phosphate (R01818, EC 5.4.2.8). Catalysed by phosphomannomutase: E5675_20420.
3. D-Mannose 1-phosphate => GDP-mannose. GTP + D-Mannose 1-phosphate <=> Diphosphate + GDP-mannose (R00885, EC 2.7.7.13). Catalysed by mannose-1-phosphate guanylyltransferase: E5675_10045, E5675_12620, E5675_15715.

[Further reactions]
* GDP-mannose => GDP-4-dehydro-6-deoxy-D-mannose. GDP-mannose <=> GDP-4-dehydro-6-deoxy-D-mannose + H2O (R00888, EC 4.2.1.47). Catalysed by GDPmannose 4,6-dehydratase: gmd (E5675_10120).
* D-Fructose => D-Fructose 6-phosphate. ATP + D-Fructose <=> ADP + D-Fructose 6-phosphate (R00760, EC 2.7.1.4). Catalysed by fructokinase: E5675_14240, E5675_16015, E5675_16055.
* D-Fructose 1,6-bisphosphate => D-Fructose 6-phosphate. D-Fructose 1,6-bisphosphate + H2O <=> D-Fructose 6-phosphate + Orthophosphate (R00762, EC 3.1.3.11). Catalysed by fructose-1,6-bisphosphatase II / sedoheptulose-1,7-bisphosphatase: glpX (E5675_19665).
* D-Fructose 1,6-bisphosphate <=> D-Glyceraldehyde 3-phosphate. D-Fructose 1,6-bisphosphate <=> Glycerone phosphate + D-Glyceraldehyde 3-phosphate (R01068, EC 4.1.2.13). Catalysed by fructose-bisphosphate aldolase, class I: E5675_12035.
* D-Glyceraldehyde 3-phosphate <=> Glycerone phosphate (R01015, EC 5.3.1.1). Catalysed by triosephosphate isomerase (TIM): E5675_11280.
* D-Fructose 1-phosphate <=> Glycerone phosphate + D-Glyceraldehyde (R02568, EC 4.1.2.13). Catalysed by fructose-bisphosphate aldolase, class I: E5675_12035.
* D-Mannose => D-Mannose 6-phosphate. Protein N(pi)-phospho-L-histidine + D-Mannose <=> Protein histidine + D-Mannose 6-phosphate (R02630, EC 2.7.1.191). Catalysed by mannose PTS system EIIA component: E5675_19480.
* D-Sorbitol <=> D-Fructose. D-Sorbitol + NAD+ <=> D-Fructose + NADH + H+ (R00875, EC 1.1.1.-). Catalysed by galactitol 2-dehydrogenase / sorbitol dehydrogenase: E5675_16045.
* D-Allose 6-phosphate <=> D-Allulose 6-phosphate (R09030, EC 5.3.1.6). Catalysed by ribose 5-phosphate isomerase B: rpiB (E5675_13035).
* Mannitol <=> D-Fructose. Mannitol + NAD+ <=> D-Fructose + NADH + H+ (R00868, EC 1.1.1.67). Catalysed by mannitol 2-dehydrogenase: E5675_16065.

The pathway described above: Fructose and mannose metabolism - Sphingopyxis sp. PAMC25046
KEGG pathway sphx00051
Class: Metabolism > Carbohydrate metabolism

[Modules complete in this genome]
* GDP-Man biosynthesis, Fru-6P => GDP-Man (M01000)
